One subsystem of Model Exported from COBRA Toolbox (hongzhonglu/yeast_GEM_multi_omics_analysis), a genome-scale metabolic model of Saccharomyces cerevisiae S288C: 9 reactions and 8 genes.

1. mannose-1-phosphate guanylyltransferase
   D-mannose 1-phosphate + GTP + H+ → diphosphate + GDP-alpha-D-mannose  (cytoplasm)
   Genes: PSA1 [YDL055C]

2. phosphomannomutase
   D-mannose 1-phosphate ⇌ D-mannose 6-phosphate  (cytoplasm)
   Genes: SEC53 [YFL045C]

3. mannose-6-phosphate isomerase
   D-mannose 6-phosphate ⇌ D-fructose 6-phosphate  (cytoplasm)
   Genes: PMI40 [YER003C]
   Note: alternative MetaNetX ID MNXR124423 (PR #220)

4. 6-phosphofructo-2-kinase
   ATP + D-fructose 6-phosphate → ADP + beta-D-fructose 2,6-bisphosphate + H+  (cytoplasm)
   Genes: PFK26 [YIL107C] or PFK27 [YOL136C]

5. fructose-2,6-bisphosphate 2-phosphatase
   beta-D-fructose 2,6-bisphosphate + H2O → D-fructose 6-phosphate + phosphate  (cytoplasm)
   Genes: YLR345W or FBP26 [YJL155C]

6. fructose-1-phosphate kinase
   ATP + D-fructose 1-phosphate → ADP + D-fructose 1,6-bisphosphate + H+  (cytoplasm)

7. 2-O-(6-phospho-alpha-D-mannosyl)-D-glycerate 6-phosphomannohydrolase
   H2O + 2-O-(6-phospho-alpha-D-mannosyl)-D-glycerate → D-mannose 6-phosphate + D-Glycerate  (cytoplasm)
   Genes: AMS1 [YGL156W]
   Note: added after new annotation (PR #142) | KEGG ID curated (PR #220)

8. Alpha-mannosidase (EC 3.2.1.24) (Alpha-D-mannoside mannohydrolase)
   H2O + alpha-D-mannoside → alpha-D-mannopyranose + non glycosylated sugar acceptor  (cytoplasm)
   Genes: AMS1 [YGL156W]
   Note: added after new annotation (PR #142)

9. ATP:D-fructose-6-phosphate 2-phosphotransferase
   ATP + beta-D-Fructose 6-phosphate → ADP + beta-D-fructose 2,6-bisphosphate + H+  (cytoplasm)
   Genes: YLR345W
   Note: added after new annotation (PR #142)

Genes: PFK26, PFK27, YLR345W, FBP26, PSA1, PMI40, SEC53, AMS1

Subsystem: Fructose and mannose metabolism